Nitrogen cycle - Deinococcus ficus
KEGG pathway dfc01310
Organism: Deinococcus ficus (Prokaryotes > Bacteria > Deinococcota > Deinococcus)
Genes are placed on KEGG's reference pathway by orthology. The organism may not use every step.
Class: Pathway map

Denitrification, nitrate => nitrogen (module M00529, partly present):
(1) Nitrate => Nitrite. Nitrite + Acceptor + H2O <=> Nitrate + Reduced acceptor (R00798, EC 1.7.99.-). Catalysed by assimilatory nitrate reductase catalytic subunit: DFI_12350.
(2) Nitrite => Nitric oxide. Nitric oxide + H2O + Ferricytochrome c <=> Nitrite + Ferrocytochrome c + H+ (R00783, EC 1.7.2.1). Catalysed by nitrite reductase (NO-forming): DFI_14580. Alternatively: Nitric oxide + H2O + Oxidized azurin <=> Nitrite + Reduced azurin + H+ (R00785, EC 1.7.2.1). Catalysed by nitrite reductase (NO-forming): DFI_14580.
(3) Nitric oxide => Nitrous oxide. Reaction R00294. No gene is listed for this step.
(4) Nitrous oxide => Nitrogen. Nitrogen + 2 Ferricytochrome c + H2O <=> Nitrous oxide + 2 Ferrocytochrome c + 2 H+ (R02804, EC 1.7.2.4). Catalysed by nitrous-oxide reductase: DFI_16540.

Further reactions:
Nitrite => Ammonia. Ammonia + 2 H2O + 6 Ferricytochrome c <=> Nitrite + 6 Ferrocytochrome c + 6 H+ (R05712, EC 1.7.2.2). Catalysed by nitrite reductase (cytochrome c-552): DFI_02250; cytochrome c nitrite reductase small subunit: DFI_02245.
